AGORA2 Escherichia coli P0304816 12: Nucleotide salvage pathway
Organism: Escherichia coli P0304816 12
4 reactions and 4 genes.

1. Adenine Phosphoribosyltransferase, EC 2.4.2.7, 2.4.2.8
   Adenine + 5-Phospho-alpha-D-ribose 1-diphosphate -> AMP + Diphosphate  (cytosol)
   Genes: ECP030481612_RS02355

2. Guanine Phosphoribosyltransferase, EC 2.4.2.22, 2.4.2.7, 2.4.2.8
   Guanine + 5-Phospho-alpha-D-ribose 1-diphosphate -> GMP + Diphosphate  (cytosol)
   Genes: ECP030481612_RS00445 or ECP030481612_RS01090

3. Hypoxanthine Phosphoribosyltransferase (Hypoxanthine), EC 2.4.2.8
   Hypoxanthine + 5-Phospho-alpha-D-ribose 1-diphosphate -> IMP + Diphosphate  (cytosol)
   Genes: ECP030481612_RS00445

4. uracil phosphoribosyltransferase, EC 2.4.2.9
   5-Phospho-alpha-D-ribose 1-diphosphate + uracil -> Diphosphate + UMP  (cytosol)
   Genes: ECP030481612_RS13340 and unknown gene

Genes: ECP030481612_RS02355, ECP030481612_RS00445, ECP030481612_RS01090, ECP030481612_RS13340